De Novo Triacylglycerol Biosynthesis TG(i-22:0/8:0/13:0) (SMP0041929, PW042833)

Organism: Homo sapiens
Category: Metabolic

Summary:
A triglyceride (TG, triacylglycerol, TAG, or triacylglyceride) is an ester derived from glycerol and three fatty acids. Triglycerides are the main constituents of body fat in humans and other animals, as well as vegetable fat. They are also present in the blood to enable the bidirectional transference of adipose fat and blood glucose from the liver, and are a major component of human skin oils. (Wikipedia) De novo biosynthesis of triglycerides is also known as the phosphatidic acid pathway, and it is mainly associated with the liver and adipose tissue. All membrane-localized enzymes are coloured dark green in the image. First, dihydroxyacetone phosphate (or glycerone phosphate) from glycolysis is used by the cytosolic enzyme glycerol-3-phosphate dehydrogenase [NAD(+)] to synthesize sn-glycerol 3-phosphate. Second, the mitochondrial outer membrane enzyme glycerol-3-phosphate acyltransferase esterifies an acyl-group to the sn-1 position of sn-glycerol 3-phosphate to form 1-acyl-sn-glycerol 3-phosphate (lysophosphatidic acid or LPA). The next three steps are localized to the endoplasmic reticulum membrane. The enzyme 1-acyl-sn-glycerol-3-phosphate acyltransferase converts LPA into phosphatidic acid (1,2-diacyl-sn-glycerol 3-phosphate) by esterifying an acyl-group to the sn-2 position of the glycerol backbone. Next, magnesium-dependent phosphatidate phosphatase catalyzes the conversion of phosphatidic acid into diacylglycerol. Last, the enzyme diacylglycerol O-acyltransferase synthesizes triacylglycerol from diacylglycerol and a fatty acyl-CoA.

Proteins:
Glycerol-3-phosphate acyltransferase 1, mitochondrial (GPAM, Q9HCL2); Glycerol-3-phosphate dehydrogenase [NAD(+)], cytoplasmic (GPD1, P21695); 1-acyl-sn-glycerol-3-phosphate acyltransferase alpha (AGPAT1, Q99943); Diacylglycerol O-acyltransferase 1 (DGAT1, O75907); Phosphatidate phosphatase LPIN1 (LPIN1, Q14693)

Metabolites:
Coenzyme A; DG(i-22:0/8:0/0:0); Dihydroxyacetone phosphate; Glycerol 3-phosphate; Hydrogen Ion; Isodocosanoyl-CoA; LPA(i-22:0/0:0); NAD; NADH; Octanoyl-CoA; PA(i-22:0/8:0); Phosphate; TG(i-22:0/8:0/13:0); Tridecanoyl-CoA; Water

Steps:
1. NADH + Dihydroxyacetone phosphate + Hydrogen Ion => NAD + Glycerol 3-phosphate; catalysed by Glycerol-3-phosphate dehydrogenase [NAD(+)], cytoplasmic (GPD1)
2. Isodocosanoyl-CoA + Glycerol 3-phosphate => Coenzyme A + LPA(i-22:0/0:0); catalysed by Glycerol-3-phosphate acyltransferase 1, mitochondrial (GPAM)
3. LPA(i-22:0/0:0) + Octanoyl-CoA => Coenzyme A + PA(i-22:0/8:0); catalysed by 1-acyl-sn-glycerol-3-phosphate acyltransferase alpha (AGPAT1)
4. Water + PA(i-22:0/8:0) => DG(i-22:0/8:0/0:0) + Phosphate; catalysed by Phosphatidate phosphatase LPIN1 (LPIN1)
5. Tridecanoyl-CoA + DG(i-22:0/8:0/0:0) => Coenzyme A + TG(i-22:0/8:0/13:0); catalysed by Diacylglycerol O-acyltransferase 1 (DGAT1)

Linked pathways:
Glycolysis via Dihydroxyacetone phosphate

References:
PMID 18238778, PMID 21873652, PMID 16214399, PMID 8944226, PMID 24549054, PMID 7772607, PMID 14702039, PMID 17974005